One subsystem of TBepi4208_SEED_model (celawson87/reverseEcology), a genome-scale metabolic model of an organism or community that the file does not name: 11 reactions and 9 genes.
The model file names no subsystems; reactions are grouped by the subsystem or pathway that their identifiers have in BiGG, VMH, KEGG or MetaCyc, so a group may be only a fragment of its pathway.

1. ATP:pantothenate 4'-phosphotransferase, EC 2.7.1.33
   ATP + PAN <=> 4-phosphopantothenate + ADP  (cytosol_0)
   Genes: TBepi4208_CDS_584

2. phosphopantothenate-cysteine ligase, EC 6.3.2.5
   L-Cysteine + 4-phosphopantothenate + CTP => PPi + (R)-4'-Phosphopantothenoyl-L-cysteine + CMP  (cytosol_0)
   Genes: TBepi4208_CDS_56

3. N-[(R)-4'-Phosphopantothenoyl]-L-cysteine carboxy-lyase, EC 4.1.1.36
   H+ + (R)-4'-Phosphopantothenoyl-L-cysteine => CO2 + Phosphopantetheine  (cytosol_0)
   Genes: TBepi4208_CDS_56 and TBepi4208_CDS_56

4. ATP:pantetheine-4'-phosphate adenylyltransferase, EC 2.7.7.3
   ATP + Phosphopantetheine <=> Dephospho-CoA + PPi  (cytosol_0)
   Genes: TBepi4208_CDS_161

5. ATP:dephospho-CoA 3'-phosphotransferase, EC 2.7.1.24
   Dephospho-CoA + ATP => CoA + ADP  (cytosol_0)
   Genes: TBepi4208_CDS_149

6. 4 Phosphopantothenate L cysteine ligase, EC 6.3.2.5
   ATP + L-Cysteine + 4-phosphopantothenate => AMP + PPi + (R)-4'-Phosphopantothenoyl-L-cysteine  (cytosol_0)
   Genes: TBepi4208_CDS_56

7. CoA:apo-[acyl-carrier-protein] pantetheinephosphotransferase, EC 2.7.8.7
   apo-ACP + CoA <=> ACP + Adenosine 3-5-bisphosphate  (cytosol_0)
   Genes: TBepi4208_CDS_223

8. 2,3-Dihydroxy-3-methylbutanoate:NADP+ oxidoreductase (isomerizing), EC 1.1.1.86
   H+ + ALCTT + NADPH <=> NADP + 2,3-Dihydroxy-isovalerate  (cytosol_0)
   Genes: TBepi4208_CDS_822

9. 2,3-Dihydroxy-3-methylbutanoate hydro-lyase, EC 4.2.1.9
   2,3-Dihydroxy-isovalerate => 3-Methyl-2-oxobutanoate + H2O  (cytosol_0)
   Genes: TBepi4208_CDS_206 or TBepi4208_CDS_819

10. 5,10-Methylenetetrahydrofolate:3-methyl-2-oxobutanoate, EC 2.1.2.11
   3-Methyl-2-oxobutanoate + H2O + 5-10-Methylenetetrahydrofolate <=> 2-Dehydropantoate + Tetrahydrofolate  (cytosol_0)
   Genes: TBepi4208_CDS_98

11. Pantoate NADP 2 oxidoreductase, EC 1.1.1.169
   NADP + Pantoate <=> H+ + 2-Dehydropantoate + NADPH  (cytosol_0)
   Genes: TBepi4208_CDS_822

Subsystem: Pantothenate and CoA biosynthesis